Ribosome - Streptomyces sp. WP-1
KEGG pathway strw03010
Organism: Streptomyces sp. WP-1 (Prokaryotes > Bacteria > Actinomycetota > Streptomyces)
Projected from a reference pathway through KEGG orthologs, so not all of it need apply to this organism.
Only part of this genome's gene assignments is listed here.
Class: Genetic Information Processing > Translation

Genes:
rplA (QHG49_14755): large subunit ribosomal protein L1 [K02863]
rplJ (QHG49_14745): large subunit ribosomal protein L10 [K02864]
rplK (QHG49_14760): large subunit ribosomal protein L11 [K02867]
rplN (QHG49_14605): large subunit ribosomal protein L14 [K02874]
rplO (QHG49_14560): large subunit ribosomal protein L15 [K02876]
rplP (QHG49_14620): large subunit ribosomal protein L16 [K02878]
rplQ (QHG49_14515): large subunit ribosomal protein L17 [K02879]
rplR (QHG49_14575): large subunit ribosomal protein L18 [K02881]
rplT (QHG49_28180): large subunit ribosomal protein L20 [K02887]
rplU (QHG49_23285): large subunit ribosomal protein L21 [K02888]
rplV (QHG49_14630): large subunit ribosomal protein L22 [K02890]
rplW (QHG49_14645): large subunit ribosomal protein L23 [K02892]
rplX (QHG49_14600): large subunit ribosomal protein L24 [K02895]
rpmA (QHG49_23290): large subunit ribosomal protein L27 [K02899]
rpmB (QHG49_04660): large subunit ribosomal protein L28 [K02902]
rpmB (QHG49_10775): large subunit ribosomal protein L28 [K02902]
rpmC (QHG49_14615): large subunit ribosomal protein L29 [K02904]
rplC (QHG49_14655): large subunit ribosomal protein L3 [K02906]
rpmD (QHG49_14565): large subunit ribosomal protein L30 [K02907]
rpmF (QHG49_04685): large subunit ribosomal protein L32 [K02911]
rpmF (QHG49_10730): large subunit ribosomal protein L32 [K02911]
rpmG (QHG49_02260): large subunit ribosomal protein L33 [K02913]
rpmG (QHG49_04665): large subunit ribosomal protein L33 [K02913]
rpmG (QHG49_14840): large subunit ribosomal protein L33 [K02913]
rpmH (QHG49_17630): large subunit ribosomal protein L34 [K02914]
rpmI (QHG49_28175): large subunit ribosomal protein L35 [K02916]
rpmJ (QHG49_14535): large subunit ribosomal protein L36 [K02919]
rplE (QHG49_14595): large subunit ribosomal protein L5 [K02931]
rplL (QHG49_14740): large subunit ribosomal protein L7/L12 [K02935]
rplI (QHG49_17770): large subunit ribosomal protein L9 [K02939]
rpsA (QHG49_26260): small subunit ribosomal protein S1 [K02945]
rpsK (QHG49_14525): small subunit ribosomal protein S11 [K02948]
rpsL (QHG49_14725): small subunit ribosomal protein S12 [K02950]
rpsM (QHG49_14530): small subunit ribosomal protein S13 [K02952]
rpsO (QHG49_10060): small subunit ribosomal protein S15 [K02956]
rpsP (QHG49_10615): small subunit ribosomal protein S16 [K02959]
rpsQ (QHG49_14610): small subunit ribosomal protein S17 [K02961]
rpsR (QHG49_04680): small subunit ribosomal protein S18 [K02963]
rpsR (QHG49_17765): small subunit ribosomal protein S18 [K02963]
rpsS (QHG49_14635): small subunit ribosomal protein S19 [K02965]
rpsB (QHG49_10530): small subunit ribosomal protein S2 [K02967]
rpsC (QHG49_14625): small subunit ribosomal protein S3 [K02982]
rpsD (QHG49_28690): small subunit ribosomal protein S4 [K02986]
rpsE (QHG49_14570): small subunit ribosomal protein S5 [K02988]
rpsF (QHG49_17755): small subunit ribosomal protein S6 [K02990]
rpsG (QHG49_14720): small subunit ribosomal protein S7 [K02992]
rpsH (QHG49_14585): small subunit ribosomal protein S8 [K02994]
rpsI (QHG49_14495): small subunit ribosomal protein S9 [K02996]
